AGORA2 Ruminococcaceae nov ERR1204059: Aminosugar metabolism
Organism: Ruminococcaceae nov ERR1204059
10 reactions and 11 genes.

reaction | equation | compartment | EC | gene rule | PMID
AHEXASE3: Hexosaminidase | N,N-diacetylchitobiose + Water <-> 2 N-acetyl-D-glucosamine | cytosol | 3.2.1.52 | ERR1204059.contigs.RAST.CDS.3603 | -
UAGDP: UDP-N-Acetylglucosamine Diphosphorylase | N-Acetyl-D-glucosamine 1-phosphate + proton + UTP -> Diphosphate + UDP-N-acetyl-alpha-D-glucosamine(2-) | cytosol | 2.7.7.23 | (ERR1204059.contigs.RAST.CDS.3314 or ERR1204059.contigs.RAST.CDS.3520) and (ERR1204059.contigs.RAST.CDS.3314 or ERR1204059.contigs.RAST.CDS.3520) | -
UAG2E: UDP-N-acetylglucosamine 2-epimerase | UDP-N-acetyl-alpha-D-glucosamine(2-) <-> UDP-N-acetyl-D-mannosamine | cytosol | 5.1.3.14 | ERR1204059.contigs.RAST.CDS.2543 | -
UACMAMAT: beta-1,4-N-acetylmannosaminyltransferase | UDP-N-acetyl-D-mannosamine + Undecaprenyl diphospho N-acetyl-glucosamine <-> N-Acetyl-beta-D-mannosaminyl-1,4-N-acetyl-D- glucosaminyldiphosphoundecaprenol + proton + UDP | cytosol | 2.4.1.187 | ERR1204059.contigs.RAST.CDS.1569 | -
UAG2EMA: UDP-N-acetyl-D-glucosamine 2-epimerase (Hydrolysis) | Water + UDP-N-acetyl-alpha-D-glucosamine(2-) <-> N-acetyl-D-mannosamine + proton + UDP | cytosol | 3.2.1.183, 5.1.3.14, 5.1.3.7 | ERR1204059.contigs.RAST.CDS.2543 | -
UAG4E: UDP-N-Acetylglucosamine 4-Epimerase | UDP-N-acetyl-alpha-D-glucosamine(2-) <-> UDP-N-acetyl-D-galactosamine(2-) | cytosol | 5.1.3.7 | ERR1204059.contigs.RAST.CDS.2787 | -
UAGCVT_r: UDP-N-acetylglucosamine 1-carboxyvinyltransferase (EC 2.5.1.7) | Phosphoenolpyruvate + UDP-N-acetyl-alpha-D-glucosamine(2-) <-> hydrogenphosphate + UDP-N-acetyl-3-O-(1-carboxyvinyl)-D-glucosamine | cytosol | 2.5.1.7 | ERR1204059.contigs.RAST.CDS.1509 or ERR1204059.contigs.RAST.CDS.1188 | -
UDPGALM: UDPgalactopyranose mutase | UDP-D-galactose(2-) -> UDP-D-galacto-1,4-furanose | cytosol | 5.4.99.9 | ERR1204059.contigs.RAST.CDS.2069 | -
G6PDA: Glucosamine-6-Phosphate Deaminase | D-Glucosamine 6-phosphate + Water -> D-Fructose 6-phosphate + Ammonium | cytosol | 3.5.99.6 | ERR1204059.contigs.RAST.CDS.2349 | -
GF6PTA: Glutamine-Fructose-6-Phosphate Transaminase | D-Fructose 6-phosphate + L-glutamine -> D-Glucosamine 6-phosphate + L-glutamate | cytosol | 2.6.1.16 | ERR1204059.contigs.RAST.CDS.1873 | -

Genes: ERR1204059.contigs.RAST.CDS.3603, ERR1204059.contigs.RAST.CDS.2349, ERR1204059.contigs.RAST.CDS.1873, ERR1204059.contigs.RAST.CDS.1569, ERR1204059.contigs.RAST.CDS.2543, ERR1204059.contigs.RAST.CDS.2787, ERR1204059.contigs.RAST.CDS.1509, ERR1204059.contigs.RAST.CDS.1188, ERR1204059.contigs.RAST.CDS.3314, ERR1204059.contigs.RAST.CDS.3520, ERR1204059.contigs.RAST.CDS.2069